Citric acid cycle in Escherichia coli KTE220
Subsystem of AGORA2 Escherichia coli KTE220, a genome-scale metabolic model of Escherichia coli KTE220, version 2.01. It holds 26 reactions and 46 genes.

reaction | equation | compartment | EC | gene rule | PMID
aconitase (half-reaction A, Citrate hydro-lyase) | Citrate ⇌ cis-Aconitate + H2O | cytosol | 4.2.1.3 | A17E_RS00910 or (A17E_RS17955 and A17E_RS17955) | -
aconitase (half-reaction B, Isocitrate hydro-lyase) | cis-Aconitate + H2O ⇌ Isocitrate | cytosol | 4.2.1.3 | A17E_RS00910 or (A17E_RS17955 and A17E_RS17955) | -
isocitrate dehydrogenase NAD irreversible | Isocitrate + NAD+ → 2-Oxoglutarate + CO2 + NADH | cytosol | - | - | -
2-oxoglutarate dehydrogenase | 2-Oxoglutarate + H+ + Thiamine diphosphate → 3-Carboxy-1-hydroxypropyl-ThPP + CO2 | cytosol | 1.2.4.2 | 1181766.3.4197_11.peg or 1181766.3.4198_12.peg or 1181766.3.4199_13.peg or 1181766.3.438_11.peg or 1181766.3.439_12.peg or 1181766.3.4746_13.peg | -
3-Carboxy-1-hydroxypropyl-ThPP:lipoamide | 3-Carboxy-1-hydroxypropyl-ThPP + lipoamide ⇌ S-Succinyldihydrolipoamide + Thiamine diphosphate | cytosol | 1.2.4.2 | 1181766.3.4197_11.peg or 1181766.3.4198_12.peg or 1181766.3.4199_13.peg or 1181766.3.438_11.peg or 1181766.3.439_12.peg or 1181766.3.4746_13.peg | -
Isocitrate Dehydrogenase (NADP) | Isocitrate + NADP+ → 2-Oxoglutarate + CO2 + NADPH | cytosol | 1.1.1.42 | 1181766.3.1006_7.peg or 1181766.3.946_7.peg | -
Isocitrate lyase | Isocitrate → glyoxylate + Succinate | cytosol | 4.1.3.1 | 1181766.3.4142_41.peg | -
succinate dehydrogenase | FAD + Succinate → FADH2 + Fumarate | cytosol | - | - | -
fumarate reductase | Fumarate + Menaquinol 8 → Menaquinone 8 + Succinate | cytosol | 1.3.99.1 | 1181766.3.4321_26.peg or 1181766.3.4322_24.peg | -
Malate dehydrogenase (menaquinone 8 as acceptor) | L-malate + Menaquinone 8 → Menaquinol 8 + Oxaloacetate | cytosol | 1.1.5.4 | 1181766.3.2191_40.peg | -
Malate Dehydrogenase | L-malate + NAD+ ⇌ H+ + NADH + Oxaloacetate | cytosol | 1.1.1.299, 1.1.1.37 | 1181766.3.3076_38.peg or 1181766.3.3295_38.peg or 1181766.3.4203_38.peg or 1181766.3.510_38.peg | -
ITP oxaloacetate carboxy lyase adding ITP phosphoenolpyruvate forming, irreversible | ITP(3-) + Oxaloacetate → CO2 + IDP(3-) + Phosphoenolpyruvate | cytosol | - | A17E_RS05780 | -
Oxaloacetate synthase, reversible | Citrate + CoA + H+ ⇌ Acetyl-CoA + H2O + Oxaloacetate | cytosol | 2.3.3.1, 2.3.3.3, 4.1.3.7 | 1181766.3.432.peg | -
phosphoenolpyruvate carboxykinase | ATP + Oxaloacetate → ADP + CO2 + Phosphoenolpyruvate | cytosol | 4.1.1.49 | A17E_RS07005 | -
succinate dehydrogenase (irreversible) (menaquinone8) | Menaquinone 8 + Succinate → Fumarate + Menaquinol 8 | cytosol | - | 1181766.3.434_29.peg or 1181766.3.435_33.peg | -
fumarate reductase | 2-Demethylmenaquinol 8 + Fumarate → 2-Demethylmenaquinone 8 + Succinate | cytosol | 1.3.99.1 | 1181766.3.4321_26.peg or 1181766.3.4322_24.peg | -
succinate dehydrogenase (irreversible) | Ubiquinone-8 + Succinate → Fumarate + Ubiquinol-8 | cytosol | 1.3.5.2 | 1181766.3.434_29.peg or 1181766.3.435_33.peg | -
fumarate reductase | Fumarate + Ubiquinol-8 → Ubiquinone-8 + Succinate | cytosol | 1.3.99.1 | - | -
succinyl-CoA synthetase (ADP-forming) | ATP + CoA + Succinate ⇌ ADP + phosphate + Succinyl-CoA | cytosol | 6.2.1.5 | 1181766.3.4200_21.peg or 1181766.3.4201_20.peg or 1181766.3.440_21.peg or 1181766.3.441_20.peg | -
succinyl-CoA:enzyme N6-(dihydrolipoyl)lysine S-succinyltransferase, irreversible | dihydrolipoamide + Succinyl-CoA → S-Succinyldihydrolipoamide + CoA | cytosol | - | 1181766.3.4197_11.peg or 1181766.3.4198_12.peg or 1181766.3.4199_13.peg or 1181766.3.438_11.peg or 1181766.3.439_12.peg or 1181766.3.4746_13.peg | -
Fumarase | Fumarate + H2O ⇌ L-malate | cytosol | 4.2.1.2 | 1181766.3.1441_36.peg or 1181766.3.1442_34.peg or 1181766.3.4288_34.peg or 1181766.3.4307_36.peg | -
(S)-Malate:FAD oxidoreductase, irreversible | FAD + L-malate → FADH2 + Oxaloacetate | cytosol | - | A17E_RS13080 or WP_000758067.1 | -
Malate dehydrogenase (ubiquinone 8 as acceptor) | L-malate + Ubiquinone-8 → Oxaloacetate + Ubiquinol-8 | cytosol | 1.1.5.4 | 1181766.3.2191_40.peg | -
malic enzyme (NAD) | L-malate + NAD+ → CO2 + NADH + Pyruvate | cytosol | 1.1.1.38 | WP_000433460.1 or A17E_RS17230 | -
Citrate Lyase | Citrate → Acetate + Oxaloacetate | cytosol | 4.1.3.6 | A17E_RS21730 or A17E_RS21735 or A17E_RS21725 | -
succinate dehyrdogenase | FADH2 + Ubiquinone-8 ⇌ FAD + Ubiquinol-8 | cytosol | 1.3.99.1 | ((A17E_RS02870 or A17E_RS21275 or A17E_RS02605 or WP_000775540.1) and (A17E_RS02875 or A17E_RS21270)) or A17E_RS21285 or A17E_RS21280 | -

Genes: 1181766.3.4197_11.peg, 1181766.3.4198_12.peg, 1181766.3.4199_13.peg, 1181766.3.438_11.peg, 1181766.3.439_12.peg, 1181766.3.4746_13.peg, A17E_RS00910, A17E_RS17955, A17E_RS21730, A17E_RS21735, A17E_RS21725, 1181766.3.4321_26.peg, 1181766.3.4322_24.peg, 1181766.3.1441_36.peg, 1181766.3.1442_34.peg, 1181766.3.4288_34.peg, 1181766.3.4307_36.peg, 1181766.3.1006_7.peg, 1181766.3.946_7.peg, 1181766.3.4142_41.peg, A17E_RS13080, WP_000758067.1, 1181766.3.3076_38.peg, 1181766.3.3295_38.peg, 1181766.3.4203_38.peg, 1181766.3.510_38.peg, 1181766.3.2191_40.peg, WP_000433460.1, A17E_RS17230, A17E_RS05780, 1181766.3.432.peg, A17E_RS07005, A17E_RS02870, A17E_RS21275, A17E_RS02605, WP_000775540.1, A17E_RS02875, A17E_RS21270, A17E_RS21285, A17E_RS21280, 1181766.3.434_29.peg, 1181766.3.435_33.peg, 1181766.3.4200_21.peg, 1181766.3.4201_20.peg, 1181766.3.440_21.peg, 1181766.3.441_20.peg